Valine, leucine and isoleucine biosynthesis in Marinobacter psychrophilus
Subsystem of KBase model GCF_001043175.1, a genome-scale metabolic model of Marinobacter psychrophilus. It holds 9 reactions and 8 genes.
The model file names no subsystems; reactions are grouped by the subsystem or pathway that their identifiers have in BiGG, VMH, KEGG or MetaCyc, so a group may be only a fragment of its pathway.

1. (S)-2-Aceto-2-hydroxybutanoate:NADP+ oxidoreductase (isomerizing) (rxn03436_c0), EC 1.1.1.86, 5.4.99.3
   2-Aceto-2-hydroxybutanoate <-> (R)-3-Hydroxy-3-methyl-2-oxopentanoate  (cytosol)
   Genes: ABA45_RS03895
   KEGG R05069

2. (R)-2,3-Dihydroxy-3-methylpentanoate:NADP+ oxidoreductase (isomerizing) (rxn03435_c0), EC 1.1.1.86
   NADP + 2,3-Dihydroxy-3-methylvalerate <-> NADPH + H+ + (R)-3-Hydroxy-3-methyl-2-oxopentanoate  (cytosol)
   Genes: ABA45_RS03895
   KEGG R05068

3. L-Valine:pyruvate aminotransferase (rxn00904_c0), EC 2.6.1.66
   Pyruvate + L-Valine <-> L-Alanine + 3-Methyl-2-oxobutanoate  (cytosol)
   Genes: ABA45_RS06790
   KEGG R01215

4. acetyl-CoA:3-methyl-2-oxobutanoate C-acetyltransferase (thioester-hydrolysing, carboxymethyl-forming) (rxn00902_c0), EC 2.3.3.13, 4.1.3.12
   H2O + Acetyl-CoA + 3-Methyl-2-oxobutanoate -> CoA + H+ + 2-Isopropylmalate  (cytosol)
   Genes: ABA45_RS11015 and ABA45_RS03930
   KEGG R01213

5. 2-Isopropylmalate hydro-lyase (rxn02789_c0), EC 4.2.1.33
   2-Isopropylmalate <-> H2O + 2-Isopropylmaleate  (cytosol)
   Genes: ABA45_RS10090 or ABA45_RS10095 or (ABA45_RS10090 and ABA45_RS10095)
   KEGG R03968

6. 3-Isopropylmalate hydro-lyase (rxn02811_c0), EC 4.2.1.33
   3-Isopropylmalate <-> H2O + 2-Isopropylmaleate  (cytosol)
   Genes: ABA45_RS10090 or ABA45_RS10095 or (ABA45_RS10090 and ABA45_RS10095)
   KEGG R04001

7. 3-Isopropylmalate:NAD+ oxidoreductase (rxn03062_c0), EC 1.1.1.85
   NAD + 3-Isopropylmalate <-> NADH + H+ + 2-isopropyl-3-oxosuccinate  (cytosol)
   Genes: ABA45_RS10085
   KEGG R04426

8. (R)-2,3-Dihydroxy-3-methylpentanoate hydro-lyase (rxn03437_c0), EC 4.2.1.9
   2,3-Dihydroxy-3-methylvalerate -> H2O + 3MOP  (cytosol)
   Genes: ABA45_RS18145
   KEGG R05070

9. (R)-2,3-Dihydroxy-3-methylbutanoate:NADP+ oxidoreductase (isomerizing) (rxn03068_c0), EC 1.1.1.86
   NADP + 2,3-Dihydroxy-isovalerate <-> NADPH + H+ + 2-Oxo-3-hydroxyisovalerate  (cytosol)
   Genes: ABA45_RS03895
   KEGG R04440

Genes: ABA45_RS11015, ABA45_RS03930, ABA45_RS03895, ABA45_RS06790, ABA45_RS10090, ABA45_RS10095, ABA45_RS10085, ABA45_RS18145